One subsystem of 89093.5 (emmamglass/ProbioticsAndWomensHealth), a genome-scale metabolic model of Ignavigranum ruoffiae: 27 reactions and 49 genes.
The model file names no subsystems; reactions are grouped by the subsystem or pathway that their identifiers have in BiGG, VMH, KEGG or MetaCyc, so a group may be only a fragment of its pathway.
Gene identifiers with a prefix, such as lim:L103DPR2_00083, appear to be sequence matches in KEGG and can belong to other species.

reaction | equation | compartment | EC | gene rule | PMID
ATP:alpha-D-glucose 6-phosphotransferase | ALPHA-D-GLUCOSE + ATP <-> 6-O-phosphonato-alpha-D-glucopyranose + ADP + H+ | cytosol | 2.7.1.1, 2.7.1.2 | lim:L103DPR2_00083 or rgu:A4W93_04245 or rdp:RD2015_3675 or adc:FOC79_00055 or pnr:AT302_01195 | -
RXN-6182 | 6-O-phosphonato-alpha-D-glucopyranose <-> 6-O-phosphonato-beta-D-fructofuranose | cytosol | 5.3.1.9 | eri:EEI45_01100 or abae:CL176_03980 | -
D-fructose 1,6-diphosphatase | 1,6-di-O-phosphonato-beta-D-fructofuranose + H2O <-> Phosphate + 6-O-phosphonato-beta-D-fructofuranose | cytosol | 3.1.3.11 | abae:CL176_10640 | -
6-phosphofructokinase | ATP + 6-O-phosphonato-beta-D-fructofuranose <-> ADP + H+ + 1,6-di-O-phosphonato-beta-D-fructofuranose | cytosol | 2.7.1.11 | abae:CL176_07525 | -
Protein-N(pai)-phosphohistidine:sugar N(pai)-phosphotransferase | Protein N-pros-phosphohistidine + ALPHA-D-GLUCOSE <-> Protein histidine + 6-O-phosphonato-alpha-D-glucopyranose | cytosol | 2.7.1.69 | efl:EF62_0417 or ene:ENT_00800 or aun:AWM73_05985 or adc:FOC79_01535 | -
Protein-N(pai)-phosphohistidine:sugar N(pai)-phosphotransferase | Salicin + Protein N-pros-phosphohistidine <-> Salicin-6P + Protein histidine | cytosol | 2.7.1.69 | adc:FOC79_01535 | -
Salicin 6-phosphate glucohydrolase | Salicin-6P + H2O <-> Saligenin + beta-D-Glucose 6-phosphate | cytosol | 3.2.1.86 | vac:E4Z98_01720 or lwi:UE46_14195 or marr:BKP56_00215 or spei:EHW89_07855 or dpm:FNV33_02230 | -
Glucokinase | beta-D-Glucose + ATP <-> beta-D-Glucose 6-phosphate + ADP + H+ | cytosol | 2.7.1.1, 2.7.1.2 | lim:L103DPR2_00083 or rgu:A4W93_04245 or rdp:RD2015_3675 or adc:FOC79_00055 or pnr:AT302_01195 | -
Arbutin 6-phosphate glucohydrolase | Arbutin-6P + H2O <-> Quinol + beta-D-Glucose 6-phosphate | cytosol | 3.2.1.86 | vac:E4Z98_01720 or lwi:UE46_14195 or marr:BKP56_00215 or spei:EHW89_07855 or dpm:FNV33_02230 | -
Glucose-6-Phosphate Isomerase | D-glucose-6-phosphate <-> beta-D-Glucose 6-phosphate | cytosol | 5.1.3.15, 5.3.1.9 | eri:EEI45_01100 or abae:CL176_03980 or splb:SFPGR_17730 | -
Glucose-6-Phosphate Isomerase | beta-D-Glucose 6-phosphate <-> D-fructose-6-phosphate | cytosol | 5.3.1.9 | eri:EEI45_01100 or abae:CL176_03980 | -
Protein-N(pai)-phosphohistidine:sugar N(pai)-phosphotransferase | Ursin + Protein N-pros-phosphohistidine <-> Arbutin-6P + Protein histidine | cytosol | 2.7.1.69 | adc:FOC79_01535 | -
Triosephosphate Isomerase | Glyceraldehyde3-phosphate <-> Glycerone-phosphate | cytosol | 5.3.1.1 | aun:AWM73_07965 or abae:CL176_03480 | -
Aldose 1-epimerase | D-Glucose <-> beta-D-Glucose | cytosol | 5.1.3.3 | synp:Syn7502_02178 | -
3-phosphoglyceraldehyde dehydrogenase | NAD + Phosphate + Glyceraldehyde3-phosphate <-> 1,3-Bisphospho-D-glycerate + NADH + H+ | cytosol | 1.2.1.12, 1.2.1.59 | axl:AXY_18380 or asan:AWM72_09005 | -
3-PGK | 3-Phosphoglycerate + ATP <-> ADP + 1,3-Bisphospho-D-glycerate | cytosol | 2.7.2.3 | abae:CL176_03475 or dsd:GD606_04755 | -
ALCOHOL-DEHYDROG-RXN | Ethanol + NAD <-> NADH + H+ + Acetaldehyde | cytosol | 1.1.1.1, 1.1.1.71 | aui:APT62_03175 or asan:AWM72_03030 | -
Aldehyde Dehydrogenase, Putative (Aldh) | H2O + NAD + Acetaldehyde <-> NADH + Acetate + 2 H+ | cytosol | 1.2.1.3, 1.2.1.5 | asan:AWM72_05480 or sld:T261_0279 or phar:NCTC13077_00186 | -
Phosphoglucomutase | Glucose-1-phosphate <-> D-glucose-6-phosphate | cytosol | 5.4.2.2, 5.4.2.5 | abae:CL176_11430 or salx:SALLE_v1c03860 or caw:Q783_06905 | -
Enzyme N6-(Dihydrolipoyl)Lysine:Nad+ Oxidoreductase; Dihydrolipoyl Dehydrogenase | Dihydrolipoamide-E + NAD <-> Enzyme N6-(lipoyl)lysine + NADH + H+ | cytosol | 1.8.1.4 | smut:SMUGS5_06355 or abae:CL176_03720 | -
DIHYDLIPACETRANS-RXN | Acetyl-CoA + Dihydrolipoamide <-> S-Acetyldihydrolipoamide + CoA | cytosol | 2.3.1.12 | sure:SporoP32a_04900 or abae:CL176_03715 | -
2-(alpha-Hydroxyethyl)thiamine diphosphate:lipoamide | Lipoamide + 2-Hydroxyethyl-ThPP <-> TPP + S-Acetyldihydrolipoamide | cytosol | 1.2.4.1 | abae:CL176_03710 or ppd:Ppro_1027 or adc:FOC79_09475 or fpf:DCC35_08600 | -
pyruvate dehydrogenase E1 component alpha subunit | Pyruvate + TPP + H+ -> 2-Hydroxyethyl-ThPP + CO2 | cytosol | 1.2.4.1, 2.2.1.6, 4.1.1.1 | abae:CL176_03710 or ppd:Ppro_1027 or adc:FOC79_09475 or fpf:DCC35_08600 | -
(S)-Lactate:NAD+ oxidoreductase | NAD + L-Lactate <-> NADH + Pyruvate + H+ | cytosol | 1.1.1.27 | bthv:CQJ30_14875 | -
ATP:pyruvate 2-O-phosphotransferase | ADP + Phosphoenolpyruvate + H+ <-> ATP + Pyruvate | cytosol | 2.7.1.40 | abae:CL176_07520 or piv:NCTC13079_01135 | -
2-Phospho-D-glycerate 2,3-phosphomutase | 3-Phosphoglycerate <-> 2-Phospho-D-glycerate | cytosol | 5.4.2.1, 5.4.2.11, 5.4.2.12 | abae:CL176_03485 or axl:AXY_12910 or seqi:A6J79_07920 | -
14-3-2-protein | 2-Phospho-D-glycerate <-> H2O + Phosphoenolpyruvate | cytosol | 4.2.1.11 | adc:FOC79_01365 | -

Subsystem: Glycolysis / Gluconeogenesis